One subsystem of SRR9220233.asm1 (Gibbons-Lab/2021_microbiome_course_data), a genome-scale metabolic model of an organism or community that the file does not name: 26 reactions and 27 genes.
The model file names no subsystems; reactions are grouped by the subsystem or pathway that their identifiers have in BiGG, VMH, KEGG or MetaCyc, so a group may be only a fragment of its pathway.

1. Alcohol dehydrogenase (ethanol, NADP), EC 1.1.1.1, 1.1.1.184, 1.1.1.2, 1.1.1.21, 1.1.1.71
   Ethanol + NADP+ <-> Acetaldehyde + H+ + NADPH  (cytosol)
   Genes: k141_12_380 or k141_12_58 or k141_15_46

2. Enolase, EC 4.2.1.11
   D-Glycerate 2-phosphate <-> H2O + Phosphoenolpyruvate  (cytosol)
   Genes: k141_12_204

3. Pyruvate kinase, EC 2.7.1.40
   ADP + H+ + Phosphoenolpyruvate -> ATP + Pyruvate  (cytosol)
   Genes: k141_12_238

4. L-lactate dehydrogenase, EC 1.1.1.27
   L-Lactate + NAD+ <-> H+ + NADH + Pyruvate  (cytosol)
   Genes: k141_17_144 or k141_20_495

5. Pyruvate dehydrogenase, EC 1.2.1.51, 1.2.4.1, 1.8.1.4, 2.3.1.12
   CoA + NAD+ + Pyruvate -> Acetyl-CoA + CO2 + NADH  (cytosol)
   Genes: k141_12_531

6. Phosphoenolpyruvate synthase, EC 2.7.9.2
   ATP + H2O + Pyruvate -> AMP + 2 H+ + Phosphoenolpyruvate + Phosphate  (cytosol)
   Genes: k141_20_329

7. Fructose-bisphosphate aldolase, EC 4.1.2.13
   D-Fructose 1,6-bisphosphate <-> Dihydroxyacetone phosphate + Glyceraldehyde 3-phosphate  (cytosol)
   Genes: k141_20_455

8. Triose-phosphate isomerase, EC 5.3.1.1
   Dihydroxyacetone phosphate <-> Glyceraldehyde 3-phosphate  (cytosol)
   Genes: k141_12_405 or k141_12_406

9. Fructose 6-phosphate aldolase, EC 4.1.2
   D-Fructose 6-phosphate <-> Dihydroxyacetone + Glyceraldehyde 3-phosphate  (cytosol)

10. Glyceraldehyde-3-phosphate dehydrogenase, EC 1.2.1.12, 1.2.1.59
   Glyceraldehyde 3-phosphate + NAD+ + Phosphate <-> 3-Phospho-D-glyceroyl phosphate + H+ + NADH  (cytosol)
   Genes: k141_17_107

11. Glyceraldehyde-3-phosphate dehydrogenase (NAD(P)+) (phosphorylating), EC 1.2.1.13, 1.2.1.59
   3-Phospho-D-glyceroyl phosphate + H+ + NADPH -> Glyceraldehyde 3-phosphate + NADP+ + Phosphate  (cytosol)
   Genes: k141_17_107

12. Phosphoglycerate kinase, EC 2.7.2.3
   3-Phospho-D-glycerate + ATP <-> 3-Phospho-D-glyceroyl phosphate + ADP  (cytosol)
   Genes: k141_12_405

13. Fructose-bisphosphatase, EC 3.1.3.11
   D-Fructose 1,6-bisphosphate + H2O -> D-Fructose 6-phosphate + Phosphate  (cytosol)
   Genes: k141_17_21

14. Glucose 6 phosphate isomerase, EC 5.3.1.9
   Beta D glucose 6 phosphate <-> D-Fructose 6-phosphate  (cytosol)
   Genes: k141_20_263

15. Glucose-6-phosphate isomerase, EC 5.3.1.9
   D-Glucose 6-phosphate <-> D-Fructose 6-phosphate  (cytosol)
   Genes: k141_20_263

16. Glucose-6-phosphateisomerase,glycosome
   Alpha-D-glucose 6 phosphate <-> D-Fructose 6-phosphate  (cytosol)
   Genes: k141_20_263

17. Glucose-1-phosphatase, EC 3.1.3.10
   D-Glucose 1-phosphate + H2O -> D-Glucose + Phosphate  (cytosol)
   Genes: k141_12_345 or k141_12_496 or k141_17_21

18. Hexokinase (D-glucose:ATP), EC 2.7.1.1, 2.7.1.2
   ATP + D-Glucose -> ADP + D-Glucose 6-phosphate + H+  (cytosol)
   Genes: k141_12_544 or k141_17_122 or k141_7_30 or k141_7_34

19. Glucose-6-phosphate phosphatase, EC 3.1.3.58, 3.1.3.9
   D-Glucose 6-phosphate + H2O -> D-Glucose + Phosphate  (cytosol)
   Genes: k141_12_496 or k141_12_544

20. Glucose-1-phosphatase, EC 3.1.3.10
   D-Glucose 1-phosphate + H2O -> D-Glucose + Phosphate  (periplasm)
   Genes: k141_19_17

21. Glycine-cleavage complex, EC 1.8.1.4
   Dihydrolipolprotein H2S2X + NAD+ -> H+ + Lipoylprotein S2X + NADH  (cytosol)
   Genes: k141_12_531 or k141_18_56

22. Glucose-1-phosphate adenylyltransferase, EC 2.7.7.27
   ATP + D-Glucose 1-phosphate + H+ -> ADPglucose + Diphosphate  (cytosol)
   Genes: k141_12_281

23. Glucokinase/hexokinase (glc-A)
   ATP + Alpha D-glucose -> ADP + Alpha-D-glucose 6 phosphate + H+  (cytosol)
   Genes: k141_7_34

24. Phosphoglycerate mutase, EC 5.4.2.1, 5.4.2.11, 5.4.2.12
   D-Glycerate 2-phosphate <-> 3-Phospho-D-glycerate  (cytosol)
   Genes: k141_20_108

25. 1,4-alpha-glucan branching enzyme (glycogen -> bglycogen), EC 2.4.1.18
   Glycogen C6H10O5 -> Branching glycogen  (cytosol)
   Genes: k141_12_227

26. Glycogen debranching enzyme (bglycogen -> glycogen), EC 2.4.1.18
   Branching glycogen -> Glycogen C6H10O5  (cytosol)
   Genes: k141_12_245

Subsystem: Glycolysis / Gluconeogenesis